One subsystem of AGORA2 Salmonella enterica subsp enterica serovar Typhimurium str 4 74, a genome-scale metabolic model of Salmonella enterica subsp enterica serovar Typhimurium str 4 74, version 2.01: 6 reactions and 7 genes.

1. D-arabino-3-Hexulose 6-phosphate formaldehyde-lyase, EC 4.1.2.43
   formaldehyde + D-ribulose 5-phosphate(2-) <=> D-arabino-6-Phospho-hex-3-ulose  (cytosol)
   Genes: AX02_RS18700

2. 6-phospho-3-hexuloisomerase, EC 5.3.1.27
   D-arabino-6-Phospho-hex-3-ulose <=> D-Fructose 6-phosphate  (cytosol)
   Genes: AX02_RS18705 or (AX02_RS23595 or WP_001149561.1)

3. alpha,beta-Dihydroxyethyl-TPP:formaldehyde glycolaldehydetransferase
   alpha,beta-Dihydroxyethyl-ThDP + formaldehyde <=> glycerone + H+ + Thiamine diphosphate  (cytosol)
   Genes: WP_000006777.1

4. D-Xylulose-5-phosphate:formaldehyde glycolaldehydetransferase
   formaldehyde + D-xylulose 5-phosphate(2-) <=> glycerone + Glyceraldehyde 3-phosphate  (cytosol)
   Genes: WP_000006777.1

5. formaldehyde dehydrogenase, EC 1.1.1, 1.1.1.284
   hydroxymethylglutathione + NAD+ <=> S-formylglutathionate(1-) + H+ + NADH  (cytosol)
   Genes: AX02_RS12295

6. S-(hydroxymethyl)glutathione:NADP+ oxidoreductase, EC 1.1.1.284
   S-(hydroxymethyl)glutathione(1-) + NADP+ <=> S-formylglutathionate(1-) + H+ + NADPH  (cytosol)
   Genes: WP_000646113.1 or AX02_RS12295

Genes: AX02_RS18705, AX02_RS23595, WP_001149561.1, AX02_RS18700, WP_000006777.1, AX02_RS12295, WP_000646113.1

Subsystem: Methane metabolism